KBase model GCF_000973085.1: Thiamine metabolism
Organism: Sneathia vaginalis
4 reactions and 1 gene.
The model file names no subsystems; reactions are grouped by the subsystem or pathway that their identifiers have in BiGG, VMH, KEGG or MetaCyc, so a group may be only a fragment of its pathway.

reaction | equation | compartment | EC | gene rule | PMID
1-Deoxy-D-xylulose-5-phosphate pyruvate-lyase (carboxylating) | Pyruvate + H+ + Glyceraldehyde3-phosphate -> CO2 + 1-deoxy-D-xylulose5-phosphate | cytosol | 2.2.1.7 | - | -
ATP:4-methyl-5-(2-hydroxyethyl)-thiazole 2-phosphotransferase | ADP + H+ + 4-Methyl-5--2-phosphoethyl-thiazole -> ATP + 4-Methyl-5--2-hydroxyethyl-thiazole | cytosol | 2.7.1.50 | - | -
Thiamin hydrolase | H+ + Toxopyrimidine + 4-Methyl-5--2-hydroxyethyl-thiazole -> H2O + Thiamin | cytosol | 3.5.99.2 | - | -
ATP:thiamine diphosphotransferase | ATP + Thiamin <-> AMP + TPP + H+ | cytosol | 2.7.6.2 | VC03_RS06590 | -